Purine synthesis in Bacillus cereus W
Subsystem of AGORA2 Bacillus cereus W, a genome-scale metabolic model of Bacillus cereus W, version 2.01. It holds 11 reactions and 20 genes.

1. adenylsuccinate lyase (ADSL1r), EC 4.3.2.2
   N6-(1,2-Dicarboxyethyl)-AMP <-> AMP + Fumarate  (cytosol)
   Genes: (BCW_RS13500 or WP_000625683.1) or (WP_000625683.1 or BCW_RS13500)
   Rhea 16856; KEGG R01083; MetaNetX MNXR95493

2. adenylosuccinate lyase (ADSL2r), EC 4.3.2.2
   (S)-2-[5-Amino-1-(5-phospho-D-ribosyl)imidazole-4-carboxamido]succinate <-> 5-Amino-1-(5-Phospho-D-ribosyl)imidazole-4-carboxamide + Fumarate  (cytosol)
   Genes: (BCW_RS13500 or WP_000625683.1) or (BCW_RS13500 or WP_000625683.1)
   MetaNetX MNXR95494

3. Phosphoribosylaminoimidazolecarboxamide Formyltransferase (AICART), EC 2.1.2.3
   10-Formyltetrahydrofolate + 5-Amino-1-(5-Phospho-D-ribosyl)imidazole-4-carboxamide <-> 5-Formamido-1-(5-phospho-D-ribosyl)imidazole-4-carboxamide + 5,6,7,8-Tetrahydrofolate  (cytosol)
   Genes: BCW_RS13540 and BCW_RS13540
   Rhea 22195; KEGG R04560; MetaNetX MNXR95639

4. IMP Cyclohydrolase (IMPC), EC 2.1.2.3, 3.5.4.10
   Water + IMP <-> 5-Formamido-1-(5-phospho-D-ribosyl)imidazole-4-carboxamide  (cytosol)
   Genes: BCW_RS13540 and BCW_RS13540
   Rhea 18448; KEGG R01127; MetaNetX MNXR100783

5. Glutamine Phosphoribosyldiphosphate Amidotransferase (GLUPRT), EC 2.4.2.14
   L-glutamine + Water + 5-Phospho-alpha-D-ribose 1-diphosphate -> L-glutamate + Diphosphate + 5-Phospho-beta-D-ribosylamine  (cytosol)
   Genes: (WP_000879029.1 or WP_000388852.1 or BCW_RS13525) or (BCW_RS18095 or WP_001067345.1)
   Rhea 14908; KEGG R01072; MetaNetX MNXR100287

6. phosphoribosylglycinamide synthetase (PRAGS), EC 6.3.4.13
   ATP + Glycine + 5-Phospho-beta-D-ribosylamine -> ADP + N1-(5-Phospho-D-ribosyl)glycinamide + proton + hydrogenphosphate  (cytosol)
   Genes: WP_001101946.1 or BCW_RS13545
   MetaNetX MNXR69784

7. phosphoribosylglycinamide formyltransferase, irreversible (GARFTi), EC 2.1.2.2
   10-Formyltetrahydrofolate + N1-(5-Phospho-D-ribosyl)glycinamide -> N2-Formyl-N1-(5-phospho-D-ribosyl)glycinamide + proton + 5,6,7,8-Tetrahydrofolate  (cytosol)
   Genes: (BCW_RS13535 or WP_000088592.1) or (BCW_RS13535 or WP_000088592.1)
   MetaNetX MNXR2551

8. Phosphoribosylformylglycinamidine Synthase (PRFGS), EC 6.3.5.3
   ATP + N2-Formyl-N1-(5-phospho-D-ribosyl)glycinamide + L-glutamine + Water -> ADP + 2-(Formamido)-N1-(5-phospho-D-ribosyl)acetamidine + L-glutamate + proton + hydrogenphosphate  (cytosol)
   Genes: BCW_RS13520 and BCW_RS13510 and BCW_RS13515
   MetaNetX MNXR103165

9. phosphoribosylaminoimidazole synthase (PRAIS), EC 6.3.3.1
   ATP + 2-(Formamido)-N1-(5-phospho-D-ribosyl)acetamidine -> ADP + 5-amino-1-(5-phospho-D-ribosyl)imidazole + 2 proton + hydrogenphosphate  (cytosol)
   Genes: (BCW_RS13530 or WP_001262436.1) or (WP_001262436.1 or BCW_RS13530)
   MetaNetX MNXR103157

10. Phosphoribosylaminoimidazole carboxylase (AIRC4), EC 4.1.1.21
   5-amino-1-(5-phospho-D-ribosyl)imidazole + ATP + Bicarbonate -> 5-amino-1-(5-phospho-D-ribosyl)imidazole-4-carboxylate + ADP + proton + hydrogenphosphate  (cytosol)
   Genes: BCW_RS13495 and BCW_RS13490
   MetaNetX MNXR79878

11. phosphoribosylaminoimidazolesuccinocarboxamide synthase (PRASCSi), EC 6.3.2.6
   5-amino-1-(5-phospho-D-ribosyl)imidazole-4-carboxylate + L-aspartate + ATP -> (S)-2-[5-Amino-1-(5-phospho-D-ribosyl)imidazole-4-carboxamido]succinate + ADP + proton + hydrogenphosphate  (cytosol)
   Genes: BCW_RS13505 or (WP_001262436.1 or BCW_RS13530)
   MetaNetX MNXR103158

Genes: BCW_RS13500, WP_000625683.1, BCW_RS13540, BCW_RS13495, BCW_RS13490, BCW_RS13535, WP_000088592.1, WP_000879029.1, WP_000388852.1, BCW_RS13525, BCW_RS18095, WP_001067345.1, WP_001101946.1, BCW_RS13545, BCW_RS13530, WP_001262436.1, BCW_RS13505, BCW_RS13520, BCW_RS13510, BCW_RS13515